Reactions with no subsystem in an organism or community that the file does not name (part 86 of 107)
Subsystem of modelKMX_COL (edkerk/pcSecYeastSpecies), a genome-scale metabolic model of an organism or community that the file does not name. It holds 17128 reactions and 738 genes.

reaction | equation | compartment | EC | gene rule | PMID
r_KLMA_60401_peptide_translation | 1025 ATP + 2050 H2O + 1025 GTP + 31 Val-tRNA(Val) + 23 Ile-tRNA(Ile) + 32 Leu-tRNA(Leu) + 8 Trp-tRNA(Trp) + 11 Met-tRNA(Met) + 5 Cys-tRNA(Cys) + 18 His-tRNA(His) + 18 Tyr-tRNA(Tyr) + 39 Ala-tRNA(Ala) + 34 Asn-tRNA(Asn) + 30 Gln-tRNA(Gln) + 31 Gly-tRNA(Gly) + 30 Lys-tRNA(Lys) + 27 Phe-tRNA(Phe) + 36 Pro-tRNA(Pro) + 32 Ser-tRNA(Ser) + 25 Thr-tRNA(Thr) + 31 Asp-tRNA(Asp) + 26 s_0428 + 25 s_0748 → 2050 H+ + 1025 ADP + 2050 phosphate + 1025 GDP + 31 tRNA(Val), cytoplasmic + 23 tRNA(Ile), cytoplasmic + 32 tRNA(Leu), cytoplasmic + 8 tRNA(Trp), cytoplasmic + 11 tRNA(Met), cytoplasmic + 5 tRNA(Cys), cytoplasmic + 18 tRNA(His), cytoplasmic + 18 tRNA(Tyr), cytoplasmic + 39 tRNA(Ala), cytoplasmic + 34 tRNA(Asn), cytoplasmic + 30 tRNA(Gln), cytoplasmic + 31 tRNA(Gly), cytoplasmic + 30 tRNA(Lys), cytoplasmic + 27 tRNA(Phe), cytoplasmic + 36 tRNA(Pro), cytoplasmic + 32 tRNA(Ser), cytoplasmic + 25 tRNA(Thr), cytoplasmic + 31 tRNA(Asp), cytoplasmic + KLMA 60401 peptide + 26 s_1583 + 25 s_1591 | cytoplasm | - | - | -
r_KLMA_60406_peptide_translation | 747 ATP + 1494 H2O + 747 GTP + 17 Val-tRNA(Val) + 30 Ile-tRNA(Ile) + 36 Leu-tRNA(Leu) + 3 Trp-tRNA(Trp) + 7 Met-tRNA(Met) + 9 Cys-tRNA(Cys) + 10 His-tRNA(His) + 14 Tyr-tRNA(Tyr) + 17 Ala-tRNA(Ala) + 17 Asn-tRNA(Asn) + 6 Gln-tRNA(Gln) + 26 Gly-tRNA(Gly) + 21 Lys-tRNA(Lys) + 20 Phe-tRNA(Phe) + 15 Pro-tRNA(Pro) + 30 Ser-tRNA(Ser) + 26 Thr-tRNA(Thr) + 24 Asp-tRNA(Asp) + 18 s_0428 + 27 s_0748 → 1494 H+ + 747 ADP + 1494 phosphate + 747 GDP + 17 tRNA(Val), cytoplasmic + 30 tRNA(Ile), cytoplasmic + 36 tRNA(Leu), cytoplasmic + 3 tRNA(Trp), cytoplasmic + 7 tRNA(Met), cytoplasmic + 9 tRNA(Cys), cytoplasmic + 10 tRNA(His), cytoplasmic + 14 tRNA(Tyr), cytoplasmic + 17 tRNA(Ala), cytoplasmic + 17 tRNA(Asn), cytoplasmic + 6 tRNA(Gln), cytoplasmic + 26 tRNA(Gly), cytoplasmic + 21 tRNA(Lys), cytoplasmic + 20 tRNA(Phe), cytoplasmic + 15 tRNA(Pro), cytoplasmic + 30 tRNA(Ser), cytoplasmic + 26 tRNA(Thr), cytoplasmic + 24 tRNA(Asp), cytoplasmic + KLMA 60406 peptide + 18 s_1583 + 27 s_1591 | cytoplasm | - | - | -
r_KLMA_60412_peptide_translation | 973 ATP + 1946 H2O + 973 GTP + 34 Val-tRNA(Val) + 33 Ile-tRNA(Ile) + 46 Leu-tRNA(Leu) + 5 Trp-tRNA(Trp) + 15 Met-tRNA(Met) + 4 Cys-tRNA(Cys) + 10 His-tRNA(His) + 17 Tyr-tRNA(Tyr) + 32 Ala-tRNA(Ala) + 18 Asn-tRNA(Asn) + 13 Gln-tRNA(Gln) + 41 Gly-tRNA(Gly) + 40 Lys-tRNA(Lys) + 16 Phe-tRNA(Phe) + 24 Pro-tRNA(Pro) + 22 Ser-tRNA(Ser) + 33 Thr-tRNA(Thr) + 29 Asp-tRNA(Asp) + 15 s_0428 + 39 s_0748 → 1946 H+ + 973 ADP + 1946 phosphate + 973 GDP + 34 tRNA(Val), cytoplasmic + 33 tRNA(Ile), cytoplasmic + 46 tRNA(Leu), cytoplasmic + 5 tRNA(Trp), cytoplasmic + 15 tRNA(Met), cytoplasmic + 4 tRNA(Cys), cytoplasmic + 10 tRNA(His), cytoplasmic + 17 tRNA(Tyr), cytoplasmic + 32 tRNA(Ala), cytoplasmic + 18 tRNA(Asn), cytoplasmic + 13 tRNA(Gln), cytoplasmic + 41 tRNA(Gly), cytoplasmic + 40 tRNA(Lys), cytoplasmic + 16 tRNA(Phe), cytoplasmic + 24 tRNA(Pro), cytoplasmic + 22 tRNA(Ser), cytoplasmic + 33 tRNA(Thr), cytoplasmic + 29 tRNA(Asp), cytoplasmic + KLMA 60412 peptide + 15 s_1583 + 39 s_1591 | cytoplasm | - | - | -
r_KLMA_60413_peptide_translation | 1091 ATP + 2182 H2O + 1091 GTP + 29 Val-tRNA(Val) + 30 Ile-tRNA(Ile) + 47 Leu-tRNA(Leu) + 12 Trp-tRNA(Trp) + 6 Met-tRNA(Met) + 4 Cys-tRNA(Cys) + 10 His-tRNA(His) + 33 Tyr-tRNA(Tyr) + 21 Ala-tRNA(Ala) + 25 Asn-tRNA(Asn) + 23 Gln-tRNA(Gln) + 38 Gly-tRNA(Gly) + 38 Lys-tRNA(Lys) + 35 Phe-tRNA(Phe) + 32 Pro-tRNA(Pro) + 33 Ser-tRNA(Ser) + 34 Thr-tRNA(Thr) + 39 Asp-tRNA(Asp) + 21 s_0428 + 35 s_0748 → 2182 H+ + 1091 ADP + 2182 phosphate + 1091 GDP + 29 tRNA(Val), cytoplasmic + 30 tRNA(Ile), cytoplasmic + 47 tRNA(Leu), cytoplasmic + 12 tRNA(Trp), cytoplasmic + 6 tRNA(Met), cytoplasmic + 4 tRNA(Cys), cytoplasmic + 10 tRNA(His), cytoplasmic + 33 tRNA(Tyr), cytoplasmic + 21 tRNA(Ala), cytoplasmic + 25 tRNA(Asn), cytoplasmic + 23 tRNA(Gln), cytoplasmic + 38 tRNA(Gly), cytoplasmic + 38 tRNA(Lys), cytoplasmic + 35 tRNA(Phe), cytoplasmic + 32 tRNA(Pro), cytoplasmic + 33 tRNA(Ser), cytoplasmic + 34 tRNA(Thr), cytoplasmic + 39 tRNA(Asp), cytoplasmic + KLMA 60413 peptide + 21 s_1583 + 35 s_1591 | cytoplasm | - | - | -
r_KLMA_60414_peptide_translation | 1053 ATP + 2106 H2O + 1053 GTP + 43 Val-tRNA(Val) + 45 Ile-tRNA(Ile) + 54 Leu-tRNA(Leu) + 4 Trp-tRNA(Trp) + 24 Met-tRNA(Met) + 13 Cys-tRNA(Cys) + 10 His-tRNA(His) + 23 Tyr-tRNA(Tyr) + 47 Ala-tRNA(Ala) + 19 Asn-tRNA(Asn) + 11 Gln-tRNA(Gln) + 34 Gly-tRNA(Gly) + 35 Lys-tRNA(Lys) + 28 Phe-tRNA(Phe) + 15 Pro-tRNA(Pro) + 42 Ser-tRNA(Ser) + 25 Thr-tRNA(Thr) + 17 Asp-tRNA(Asp) + 14 s_0428 + 23 s_0748 → 2106 H+ + 1053 ADP + 2106 phosphate + 1053 GDP + 43 tRNA(Val), cytoplasmic + 45 tRNA(Ile), cytoplasmic + 54 tRNA(Leu), cytoplasmic + 4 tRNA(Trp), cytoplasmic + 24 tRNA(Met), cytoplasmic + 13 tRNA(Cys), cytoplasmic + 10 tRNA(His), cytoplasmic + 23 tRNA(Tyr), cytoplasmic + 47 tRNA(Ala), cytoplasmic + 19 tRNA(Asn), cytoplasmic + 11 tRNA(Gln), cytoplasmic + 34 tRNA(Gly), cytoplasmic + 35 tRNA(Lys), cytoplasmic + 28 tRNA(Phe), cytoplasmic + 15 tRNA(Pro), cytoplasmic + 42 tRNA(Ser), cytoplasmic + 25 tRNA(Thr), cytoplasmic + 17 tRNA(Asp), cytoplasmic + KLMA 60414 peptide + 14 s_1583 + 23 s_1591 | cytoplasm | - | - | -
r_KLMA_60415_peptide_translation | 1091 ATP + 2182 H2O + 1091 GTP + 33 Val-tRNA(Val) + 27 Ile-tRNA(Ile) + 46 Leu-tRNA(Leu) + 11 Trp-tRNA(Trp) + 5 Met-tRNA(Met) + 5 Cys-tRNA(Cys) + 11 His-tRNA(His) + 33 Tyr-tRNA(Tyr) + 24 Ala-tRNA(Ala) + 25 Asn-tRNA(Asn) + 22 Gln-tRNA(Gln) + 35 Gly-tRNA(Gly) + 40 Lys-tRNA(Lys) + 35 Phe-tRNA(Phe) + 31 Pro-tRNA(Pro) + 33 Ser-tRNA(Ser) + 33 Thr-tRNA(Thr) + 38 Asp-tRNA(Asp) + 20 s_0428 + 38 s_0748 → 2182 H+ + 1091 ADP + 2182 phosphate + 1091 GDP + 33 tRNA(Val), cytoplasmic + 27 tRNA(Ile), cytoplasmic + 46 tRNA(Leu), cytoplasmic + 11 tRNA(Trp), cytoplasmic + 5 tRNA(Met), cytoplasmic + 5 tRNA(Cys), cytoplasmic + 11 tRNA(His), cytoplasmic + 33 tRNA(Tyr), cytoplasmic + 24 tRNA(Ala), cytoplasmic + 25 tRNA(Asn), cytoplasmic + 22 tRNA(Gln), cytoplasmic + 35 tRNA(Gly), cytoplasmic + 40 tRNA(Lys), cytoplasmic + 35 tRNA(Phe), cytoplasmic + 31 tRNA(Pro), cytoplasmic + 33 tRNA(Ser), cytoplasmic + 33 tRNA(Thr), cytoplasmic + 38 tRNA(Asp), cytoplasmic + KLMA 60415 peptide + 20 s_1583 + 38 s_1591 | cytoplasm | - | - | -
r_KLMA_60417_peptide_translation | 1073 ATP + 2146 H2O + 1073 GTP + 44 Val-tRNA(Val) + 35 Ile-tRNA(Ile) + 41 Leu-tRNA(Leu) + 10 Trp-tRNA(Trp) + 23 Met-tRNA(Met) + 11 Cys-tRNA(Cys) + 10 His-tRNA(His) + 23 Tyr-tRNA(Tyr) + 38 Ala-tRNA(Ala) + 19 Asn-tRNA(Asn) + 19 Gln-tRNA(Gln) + 19 Gly-tRNA(Gly) + 44 Lys-tRNA(Lys) + 29 Phe-tRNA(Phe) + 29 Pro-tRNA(Pro) + 33 Ser-tRNA(Ser) + 27 Thr-tRNA(Thr) + 33 Asp-tRNA(Asp) + 18 s_0428 + 31 s_0748 → 2146 H+ + 1073 ADP + 2146 phosphate + 1073 GDP + 44 tRNA(Val), cytoplasmic + 35 tRNA(Ile), cytoplasmic + 41 tRNA(Leu), cytoplasmic + 10 tRNA(Trp), cytoplasmic + 23 tRNA(Met), cytoplasmic + 11 tRNA(Cys), cytoplasmic + 10 tRNA(His), cytoplasmic + 23 tRNA(Tyr), cytoplasmic + 38 tRNA(Ala), cytoplasmic + 19 tRNA(Asn), cytoplasmic + 19 tRNA(Gln), cytoplasmic + 19 tRNA(Gly), cytoplasmic + 44 tRNA(Lys), cytoplasmic + 29 tRNA(Phe), cytoplasmic + 29 tRNA(Pro), cytoplasmic + 33 tRNA(Ser), cytoplasmic + 27 tRNA(Thr), cytoplasmic + 33 tRNA(Asp), cytoplasmic + KLMA 60417 peptide + 18 s_1583 + 31 s_1591 | cytoplasm | - | - | -
r_KLMA_60419_peptide_translation | 1057 ATP + 2114 H2O + 1057 GTP + 38 Val-tRNA(Val) + 50 Ile-tRNA(Ile) + 80 Leu-tRNA(Leu) + 5 Trp-tRNA(Trp) + 15 Met-tRNA(Met) + 4 Cys-tRNA(Cys) + 7 His-tRNA(His) + 17 Tyr-tRNA(Tyr) + 34 Ala-tRNA(Ala) + 23 Asn-tRNA(Asn) + 9 Gln-tRNA(Gln) + 25 Gly-tRNA(Gly) + 26 Lys-tRNA(Lys) + 40 Phe-tRNA(Phe) + 27 Pro-tRNA(Pro) + 49 Ser-tRNA(Ser) + 29 Thr-tRNA(Thr) + 18 Asp-tRNA(Asp) + 13 s_0428 + 19 s_0748 → 2114 H+ + 1057 ADP + 2114 phosphate + 1057 GDP + 38 tRNA(Val), cytoplasmic + 50 tRNA(Ile), cytoplasmic + 80 tRNA(Leu), cytoplasmic + 5 tRNA(Trp), cytoplasmic + 15 tRNA(Met), cytoplasmic + 4 tRNA(Cys), cytoplasmic + 7 tRNA(His), cytoplasmic + 17 tRNA(Tyr), cytoplasmic + 34 tRNA(Ala), cytoplasmic + 23 tRNA(Asn), cytoplasmic + 9 tRNA(Gln), cytoplasmic + 25 tRNA(Gly), cytoplasmic + 26 tRNA(Lys), cytoplasmic + 40 tRNA(Phe), cytoplasmic + 27 tRNA(Pro), cytoplasmic + 49 tRNA(Ser), cytoplasmic + 29 tRNA(Thr), cytoplasmic + 18 tRNA(Asp), cytoplasmic + KLMA 60419 peptide + 13 s_1583 + 19 s_1591 | cytoplasm | - | - | -
r_KLMA_60420_peptide_translation | 989 ATP + 1978 H2O + 989 GTP + 41 Val-tRNA(Val) + 38 Ile-tRNA(Ile) + 41 Leu-tRNA(Leu) + Trp-tRNA(Trp) + 11 Met-tRNA(Met) + 4 Cys-tRNA(Cys) + 12 His-tRNA(His) + 14 Tyr-tRNA(Tyr) + 46 Ala-tRNA(Ala) + 15 Asn-tRNA(Asn) + 13 Gln-tRNA(Gln) + 54 Gly-tRNA(Gly) + 43 Lys-tRNA(Lys) + 15 Phe-tRNA(Phe) + 16 Pro-tRNA(Pro) + 28 Ser-tRNA(Ser) + 25 Thr-tRNA(Thr) + 22 Asp-tRNA(Asp) + 16 s_0428 + 39 s_0748 → 1978 H+ + 989 ADP + 1978 phosphate + 989 GDP + 41 tRNA(Val), cytoplasmic + 38 tRNA(Ile), cytoplasmic + 41 tRNA(Leu), cytoplasmic + tRNA(Trp), cytoplasmic + 11 tRNA(Met), cytoplasmic + 4 tRNA(Cys), cytoplasmic + 12 tRNA(His), cytoplasmic + 14 tRNA(Tyr), cytoplasmic + 46 tRNA(Ala), cytoplasmic + 15 tRNA(Asn), cytoplasmic + 13 tRNA(Gln), cytoplasmic + 54 tRNA(Gly), cytoplasmic + 43 tRNA(Lys), cytoplasmic + 15 tRNA(Phe), cytoplasmic + 16 tRNA(Pro), cytoplasmic + 28 tRNA(Ser), cytoplasmic + 25 tRNA(Thr), cytoplasmic + 22 tRNA(Asp), cytoplasmic + KLMA 60420 peptide + 16 s_1583 + 39 s_1591 | cytoplasm | - | - | -
r_KLMA_60423_peptide_translation | 1063 ATP + 2126 H2O + 1063 GTP + 34 Val-tRNA(Val) + 38 Ile-tRNA(Ile) + 44 Leu-tRNA(Leu) + 7 Trp-tRNA(Trp) + 16 Met-tRNA(Met) + 8 Cys-tRNA(Cys) + 10 His-tRNA(His) + 24 Tyr-tRNA(Tyr) + 27 Ala-tRNA(Ala) + 24 Asn-tRNA(Asn) + 13 Gln-tRNA(Gln) + 31 Gly-tRNA(Gly) + 38 Lys-tRNA(Lys) + 26 Phe-tRNA(Phe) + 29 Pro-tRNA(Pro) + 29 Ser-tRNA(Ser) + 37 Thr-tRNA(Thr) + 41 Asp-tRNA(Asp) + 22 s_0428 + 33 s_0748 → 2126 H+ + 1063 ADP + 2126 phosphate + 1063 GDP + 34 tRNA(Val), cytoplasmic + 38 tRNA(Ile), cytoplasmic + 44 tRNA(Leu), cytoplasmic + 7 tRNA(Trp), cytoplasmic + 16 tRNA(Met), cytoplasmic + 8 tRNA(Cys), cytoplasmic + 10 tRNA(His), cytoplasmic + 24 tRNA(Tyr), cytoplasmic + 27 tRNA(Ala), cytoplasmic + 24 tRNA(Asn), cytoplasmic + 13 tRNA(Gln), cytoplasmic + 31 tRNA(Gly), cytoplasmic + 38 tRNA(Lys), cytoplasmic + 26 tRNA(Phe), cytoplasmic + 29 tRNA(Pro), cytoplasmic + 29 tRNA(Ser), cytoplasmic + 37 tRNA(Thr), cytoplasmic + 41 tRNA(Asp), cytoplasmic + KLMA 60423 peptide + 22 s_1583 + 33 s_1591 | cytoplasm | - | - | -
r_KLMA_60425_peptide_translation | 721 ATP + 1442 H2O + 721 GTP + 24 Val-tRNA(Val) + 17 Ile-tRNA(Ile) + 30 Leu-tRNA(Leu) + 3 Trp-tRNA(Trp) + 3 Met-tRNA(Met) + Cys-tRNA(Cys) + 11 His-tRNA(His) + 13 Tyr-tRNA(Tyr) + 26 Ala-tRNA(Ala) + 20 Asn-tRNA(Asn) + 10 Gln-tRNA(Gln) + 23 Gly-tRNA(Gly) + 31 Lys-tRNA(Lys) + 22 Phe-tRNA(Phe) + 19 Pro-tRNA(Pro) + 25 Ser-tRNA(Ser) + 28 Thr-tRNA(Thr) + 20 Asp-tRNA(Asp) + 10 s_0428 + 24 s_0748 → 1442 H+ + 721 ADP + 1442 phosphate + 721 GDP + 24 tRNA(Val), cytoplasmic + 17 tRNA(Ile), cytoplasmic + 30 tRNA(Leu), cytoplasmic + 3 tRNA(Trp), cytoplasmic + 3 tRNA(Met), cytoplasmic + tRNA(Cys), cytoplasmic + 11 tRNA(His), cytoplasmic + 13 tRNA(Tyr), cytoplasmic + 26 tRNA(Ala), cytoplasmic + 20 tRNA(Asn), cytoplasmic + 10 tRNA(Gln), cytoplasmic + 23 tRNA(Gly), cytoplasmic + 31 tRNA(Lys), cytoplasmic + 22 tRNA(Phe), cytoplasmic + 19 tRNA(Pro), cytoplasmic + 25 tRNA(Ser), cytoplasmic + 28 tRNA(Thr), cytoplasmic + 20 tRNA(Asp), cytoplasmic + KLMA 60425 peptide + 10 s_1583 + 24 s_1591 | cytoplasm | - | - | -
r_KLMA_60426_peptide_translation | 781 ATP + 1562 H2O + 781 GTP + 24 Val-tRNA(Val) + 28 Ile-tRNA(Ile) + 38 Leu-tRNA(Leu) + 5 Trp-tRNA(Trp) + 14 Met-tRNA(Met) + 8 Cys-tRNA(Cys) + 12 His-tRNA(His) + 14 Tyr-tRNA(Tyr) + 20 Ala-tRNA(Ala) + 18 Asn-tRNA(Asn) + 12 Gln-tRNA(Gln) + 24 Gly-tRNA(Gly) + 25 Lys-tRNA(Lys) + 22 Phe-tRNA(Phe) + 14 Pro-tRNA(Pro) + 27 Ser-tRNA(Ser) + 17 Thr-tRNA(Thr) + 18 Asp-tRNA(Asp) + 18 s_0428 + 32 s_0748 → 1562 H+ + 781 ADP + 1562 phosphate + 781 GDP + 24 tRNA(Val), cytoplasmic + 28 tRNA(Ile), cytoplasmic + 38 tRNA(Leu), cytoplasmic + 5 tRNA(Trp), cytoplasmic + 14 tRNA(Met), cytoplasmic + 8 tRNA(Cys), cytoplasmic + 12 tRNA(His), cytoplasmic + 14 tRNA(Tyr), cytoplasmic + 20 tRNA(Ala), cytoplasmic + 18 tRNA(Asn), cytoplasmic + 12 tRNA(Gln), cytoplasmic + 24 tRNA(Gly), cytoplasmic + 25 tRNA(Lys), cytoplasmic + 22 tRNA(Phe), cytoplasmic + 14 tRNA(Pro), cytoplasmic + 27 tRNA(Ser), cytoplasmic + 17 tRNA(Thr), cytoplasmic + 18 tRNA(Asp), cytoplasmic + KLMA 60426 peptide + 18 s_1583 + 32 s_1591 | cytoplasm | - | - | -
r_KLMA_60427_peptide_translation | 801 ATP + 1602 H2O + 801 GTP + 28 Val-tRNA(Val) + 26 Ile-tRNA(Ile) + 33 Leu-tRNA(Leu) + 2 Trp-tRNA(Trp) + 5 Met-tRNA(Met) + 5 Cys-tRNA(Cys) + 9 His-tRNA(His) + 12 Tyr-tRNA(Tyr) + 40 Ala-tRNA(Ala) + 17 Asn-tRNA(Asn) + 17 Gln-tRNA(Gln) + 32 Gly-tRNA(Gly) + 34 Lys-tRNA(Lys) + 19 Phe-tRNA(Phe) + 15 Pro-tRNA(Pro) + 32 Ser-tRNA(Ser) + 17 Thr-tRNA(Thr) + 21 Asp-tRNA(Asp) + 10 s_0428 + 26 s_0748 → 1602 H+ + 801 ADP + 1602 phosphate + 801 GDP + 28 tRNA(Val), cytoplasmic + 26 tRNA(Ile), cytoplasmic + 33 tRNA(Leu), cytoplasmic + 2 tRNA(Trp), cytoplasmic + 5 tRNA(Met), cytoplasmic + 5 tRNA(Cys), cytoplasmic + 9 tRNA(His), cytoplasmic + 12 tRNA(Tyr), cytoplasmic + 40 tRNA(Ala), cytoplasmic + 17 tRNA(Asn), cytoplasmic + 17 tRNA(Gln), cytoplasmic + 32 tRNA(Gly), cytoplasmic + 34 tRNA(Lys), cytoplasmic + 19 tRNA(Phe), cytoplasmic + 15 tRNA(Pro), cytoplasmic + 32 tRNA(Ser), cytoplasmic + 17 tRNA(Thr), cytoplasmic + 21 tRNA(Asp), cytoplasmic + KLMA 60427 peptide + 10 s_1583 + 26 s_1591 | cytoplasm | - | - | -
r_KLMA_60434_peptide_translation | 575 ATP + 1150 H2O + 575 GTP + 28 Val-tRNA(Val) + 18 Ile-tRNA(Ile) + 24 Leu-tRNA(Leu) + 11 Met-tRNA(Met) + 6 Cys-tRNA(Cys) + 3 His-tRNA(His) + 7 Tyr-tRNA(Tyr) + 33 Ala-tRNA(Ala) + 8 Asn-tRNA(Asn) + 5 Gln-tRNA(Gln) + 27 Gly-tRNA(Gly) + 23 Lys-tRNA(Lys) + 5 Phe-tRNA(Phe) + 13 Pro-tRNA(Pro) + 22 Ser-tRNA(Ser) + 17 Thr-tRNA(Thr) + 2 Asp-tRNA(Asp) + 7 s_0428 + 28 s_0748 → 1150 H+ + 575 ADP + 1150 phosphate + 575 GDP + 28 tRNA(Val), cytoplasmic + 18 tRNA(Ile), cytoplasmic + 24 tRNA(Leu), cytoplasmic + 11 tRNA(Met), cytoplasmic + 6 tRNA(Cys), cytoplasmic + 3 tRNA(His), cytoplasmic + 7 tRNA(Tyr), cytoplasmic + 33 tRNA(Ala), cytoplasmic + 8 tRNA(Asn), cytoplasmic + 5 tRNA(Gln), cytoplasmic + 27 tRNA(Gly), cytoplasmic + 23 tRNA(Lys), cytoplasmic + 5 tRNA(Phe), cytoplasmic + 13 tRNA(Pro), cytoplasmic + 22 tRNA(Ser), cytoplasmic + 17 tRNA(Thr), cytoplasmic + 2 tRNA(Asp), cytoplasmic + KLMA 60434 peptide + 7 s_1583 + 28 s_1591 | cytoplasm | - | - | -
r_KLMA_60439_peptide_translation | 1723 ATP + 3446 H2O + 1723 GTP + 41 Val-tRNA(Val) + 53 Ile-tRNA(Ile) + 84 Leu-tRNA(Leu) + 8 Trp-tRNA(Trp) + 12 Met-tRNA(Met) + 11 Cys-tRNA(Cys) + 26 His-tRNA(His) + 28 Tyr-tRNA(Tyr) + 53 Ala-tRNA(Ala) + 48 Asn-tRNA(Asn) + 35 Gln-tRNA(Gln) + 41 Gly-tRNA(Gly) + 58 Lys-tRNA(Lys) + 43 Phe-tRNA(Phe) + 36 Pro-tRNA(Pro) + 93 Ser-tRNA(Ser) + 50 Thr-tRNA(Thr) + 51 Asp-tRNA(Asp) + 38 s_0428 + 52 s_0748 → 3446 H+ + 1723 ADP + 3446 phosphate + 1723 GDP + 41 tRNA(Val), cytoplasmic + 53 tRNA(Ile), cytoplasmic + 84 tRNA(Leu), cytoplasmic + 8 tRNA(Trp), cytoplasmic + 12 tRNA(Met), cytoplasmic + 11 tRNA(Cys), cytoplasmic + 26 tRNA(His), cytoplasmic + 28 tRNA(Tyr), cytoplasmic + 53 tRNA(Ala), cytoplasmic + 48 tRNA(Asn), cytoplasmic + 35 tRNA(Gln), cytoplasmic + 41 tRNA(Gly), cytoplasmic + 58 tRNA(Lys), cytoplasmic + 43 tRNA(Phe), cytoplasmic + 36 tRNA(Pro), cytoplasmic + 93 tRNA(Ser), cytoplasmic + 50 tRNA(Thr), cytoplasmic + 51 tRNA(Asp), cytoplasmic + KLMA 60439 peptide + 38 s_1583 + 52 s_1591 | cytoplasm | - | - | -
r_KLMA_60442_peptide_translation | 1051 ATP + 2102 H2O + 1051 GTP + 39 Val-tRNA(Val) + 48 Ile-tRNA(Ile) + 43 Leu-tRNA(Leu) + 2 Trp-tRNA(Trp) + 10 Met-tRNA(Met) + 8 Cys-tRNA(Cys) + 10 His-tRNA(His) + 9 Tyr-tRNA(Tyr) + 37 Ala-tRNA(Ala) + 21 Asn-tRNA(Asn) + 20 Gln-tRNA(Gln) + 41 Gly-tRNA(Gly) + 40 Lys-tRNA(Lys) + 16 Phe-tRNA(Phe) + 30 Pro-tRNA(Pro) + 29 Ser-tRNA(Ser) + 24 Thr-tRNA(Thr) + 34 Asp-tRNA(Asp) + 25 s_0428 + 39 s_0748 → 2102 H+ + 1051 ADP + 2102 phosphate + 1051 GDP + 39 tRNA(Val), cytoplasmic + 48 tRNA(Ile), cytoplasmic + 43 tRNA(Leu), cytoplasmic + 2 tRNA(Trp), cytoplasmic + 10 tRNA(Met), cytoplasmic + 8 tRNA(Cys), cytoplasmic + 10 tRNA(His), cytoplasmic + 9 tRNA(Tyr), cytoplasmic + 37 tRNA(Ala), cytoplasmic + 21 tRNA(Asn), cytoplasmic + 20 tRNA(Gln), cytoplasmic + 41 tRNA(Gly), cytoplasmic + 40 tRNA(Lys), cytoplasmic + 16 tRNA(Phe), cytoplasmic + 30 tRNA(Pro), cytoplasmic + 29 tRNA(Ser), cytoplasmic + 24 tRNA(Thr), cytoplasmic + 34 tRNA(Asp), cytoplasmic + KLMA 60442 peptide + 25 s_1583 + 39 s_1591 | cytoplasm | - | - | -
r_KLMA_60445_peptide_translation | 931 ATP + 1862 H2O + 931 GTP + 36 Val-tRNA(Val) + 24 Ile-tRNA(Ile) + 38 Leu-tRNA(Leu) + 3 Trp-tRNA(Trp) + 7 Met-tRNA(Met) + 7 Cys-tRNA(Cys) + 8 His-tRNA(His) + 26 Tyr-tRNA(Tyr) + 38 Ala-tRNA(Ala) + 23 Asn-tRNA(Asn) + 11 Gln-tRNA(Gln) + 33 Gly-tRNA(Gly) + 35 Lys-tRNA(Lys) + 18 Phe-tRNA(Phe) + 21 Pro-tRNA(Pro) + 35 Ser-tRNA(Ser) + 29 Thr-tRNA(Thr) + 32 Asp-tRNA(Asp) + 16 s_0428 + 25 s_0748 → 1862 H+ + 931 ADP + 1862 phosphate + 931 GDP + 36 tRNA(Val), cytoplasmic + 24 tRNA(Ile), cytoplasmic + 38 tRNA(Leu), cytoplasmic + 3 tRNA(Trp), cytoplasmic + 7 tRNA(Met), cytoplasmic + 7 tRNA(Cys), cytoplasmic + 8 tRNA(His), cytoplasmic + 26 tRNA(Tyr), cytoplasmic + 38 tRNA(Ala), cytoplasmic + 23 tRNA(Asn), cytoplasmic + 11 tRNA(Gln), cytoplasmic + 33 tRNA(Gly), cytoplasmic + 35 tRNA(Lys), cytoplasmic + 18 tRNA(Phe), cytoplasmic + 21 tRNA(Pro), cytoplasmic + 35 tRNA(Ser), cytoplasmic + 29 tRNA(Thr), cytoplasmic + 32 tRNA(Asp), cytoplasmic + KLMA 60445 peptide + 16 s_1583 + 25 s_1591 | cytoplasm | - | - | -
r_KLMA_60451_peptide_translation | 527 ATP + 1054 H2O + 527 GTP + 18 Val-tRNA(Val) + 16 Ile-tRNA(Ile) + 24 Leu-tRNA(Leu) + 3 Trp-tRNA(Trp) + 8 Met-tRNA(Met) + 2 Cys-tRNA(Cys) + 6 His-tRNA(His) + 4 Tyr-tRNA(Tyr) + 17 Ala-tRNA(Ala) + 13 Asn-tRNA(Asn) + 9 Gln-tRNA(Gln) + 12 Gly-tRNA(Gly) + 24 Lys-tRNA(Lys) + 10 Phe-tRNA(Phe) + 14 Pro-tRNA(Pro) + 19 Ser-tRNA(Ser) + 18 Thr-tRNA(Thr) + 14 Asp-tRNA(Asp) + 10 s_0428 + 22 s_0748 → 1054 H+ + 527 ADP + 1054 phosphate + 527 GDP + 18 tRNA(Val), cytoplasmic + 16 tRNA(Ile), cytoplasmic + 24 tRNA(Leu), cytoplasmic + 3 tRNA(Trp), cytoplasmic + 8 tRNA(Met), cytoplasmic + 2 tRNA(Cys), cytoplasmic + 6 tRNA(His), cytoplasmic + 4 tRNA(Tyr), cytoplasmic + 17 tRNA(Ala), cytoplasmic + 13 tRNA(Asn), cytoplasmic + 9 tRNA(Gln), cytoplasmic + 12 tRNA(Gly), cytoplasmic + 24 tRNA(Lys), cytoplasmic + 10 tRNA(Phe), cytoplasmic + 14 tRNA(Pro), cytoplasmic + 19 tRNA(Ser), cytoplasmic + 18 tRNA(Thr), cytoplasmic + 14 tRNA(Asp), cytoplasmic + KLMA 60451 peptide + 10 s_1583 + 22 s_1591 | cytoplasm | - | - | -
r_KLMA_60452_peptide_translation | 705 ATP + 1410 H2O + 705 GTP + 23 Val-tRNA(Val) + 23 Ile-tRNA(Ile) + 35 Leu-tRNA(Leu) + 2 Trp-tRNA(Trp) + 9 Met-tRNA(Met) + 5 Cys-tRNA(Cys) + 7 His-tRNA(His) + 12 Tyr-tRNA(Tyr) + 25 Ala-tRNA(Ala) + 20 Asn-tRNA(Asn) + 10 Gln-tRNA(Gln) + 32 Gly-tRNA(Gly) + 19 Lys-tRNA(Lys) + 14 Phe-tRNA(Phe) + 10 Pro-tRNA(Pro) + 30 Ser-tRNA(Ser) + 17 Thr-tRNA(Thr) + 19 Asp-tRNA(Asp) + 17 s_0428 + 23 s_0748 → 1410 H+ + 705 ADP + 1410 phosphate + 705 GDP + 23 tRNA(Val), cytoplasmic + 23 tRNA(Ile), cytoplasmic + 35 tRNA(Leu), cytoplasmic + 2 tRNA(Trp), cytoplasmic + 9 tRNA(Met), cytoplasmic + 5 tRNA(Cys), cytoplasmic + 7 tRNA(His), cytoplasmic + 12 tRNA(Tyr), cytoplasmic + 25 tRNA(Ala), cytoplasmic + 20 tRNA(Asn), cytoplasmic + 10 tRNA(Gln), cytoplasmic + 32 tRNA(Gly), cytoplasmic + 19 tRNA(Lys), cytoplasmic + 14 tRNA(Phe), cytoplasmic + 10 tRNA(Pro), cytoplasmic + 30 tRNA(Ser), cytoplasmic + 17 tRNA(Thr), cytoplasmic + 19 tRNA(Asp), cytoplasmic + KLMA 60452 peptide + 17 s_1583 + 23 s_1591 | cytoplasm | - | - | -
r_KLMA_60455_peptide_translation | 1283 ATP + 2566 H2O + 1283 GTP + 36 Val-tRNA(Val) + 30 Ile-tRNA(Ile) + 62 Leu-tRNA(Leu) + 18 Trp-tRNA(Trp) + 21 Met-tRNA(Met) + 5 Cys-tRNA(Cys) + 17 His-tRNA(His) + 28 Tyr-tRNA(Tyr) + 28 Ala-tRNA(Ala) + 35 Asn-tRNA(Asn) + 19 Gln-tRNA(Gln) + 47 Gly-tRNA(Gly) + 43 Lys-tRNA(Lys) + 28 Phe-tRNA(Phe) + 26 Pro-tRNA(Pro) + 48 Ser-tRNA(Ser) + 36 Thr-tRNA(Thr) + 49 Asp-tRNA(Asp) + 23 s_0428 + 42 s_0748 → 2566 H+ + 1283 ADP + 2566 phosphate + 1283 GDP + 36 tRNA(Val), cytoplasmic + 30 tRNA(Ile), cytoplasmic + 62 tRNA(Leu), cytoplasmic + 18 tRNA(Trp), cytoplasmic + 21 tRNA(Met), cytoplasmic + 5 tRNA(Cys), cytoplasmic + 17 tRNA(His), cytoplasmic + 28 tRNA(Tyr), cytoplasmic + 28 tRNA(Ala), cytoplasmic + 35 tRNA(Asn), cytoplasmic + 19 tRNA(Gln), cytoplasmic + 47 tRNA(Gly), cytoplasmic + 43 tRNA(Lys), cytoplasmic + 28 tRNA(Phe), cytoplasmic + 26 tRNA(Pro), cytoplasmic + 48 tRNA(Ser), cytoplasmic + 36 tRNA(Thr), cytoplasmic + 49 tRNA(Asp), cytoplasmic + KLMA 60455 peptide + 23 s_1583 + 42 s_1591 | cytoplasm | - | - | -
r_KLMA_60457_peptide_translation | 449 ATP + 898 H2O + 449 GTP + 11 Val-tRNA(Val) + 12 Ile-tRNA(Ile) + 27 Leu-tRNA(Leu) + 4 Trp-tRNA(Trp) + 9 Met-tRNA(Met) + 7 His-tRNA(His) + 16 Tyr-tRNA(Tyr) + 17 Ala-tRNA(Ala) + 11 Asn-tRNA(Asn) + 8 Gln-tRNA(Gln) + 16 Gly-tRNA(Gly) + 11 Lys-tRNA(Lys) + 14 Phe-tRNA(Phe) + 8 Pro-tRNA(Pro) + 11 Ser-tRNA(Ser) + 12 Thr-tRNA(Thr) + 12 Asp-tRNA(Asp) + 5 s_0428 + 13 s_0748 → 898 H+ + 449 ADP + 898 phosphate + 449 GDP + 11 tRNA(Val), cytoplasmic + 12 tRNA(Ile), cytoplasmic + 27 tRNA(Leu), cytoplasmic + 4 tRNA(Trp), cytoplasmic + 9 tRNA(Met), cytoplasmic + 7 tRNA(His), cytoplasmic + 16 tRNA(Tyr), cytoplasmic + 17 tRNA(Ala), cytoplasmic + 11 tRNA(Asn), cytoplasmic + 8 tRNA(Gln), cytoplasmic + 16 tRNA(Gly), cytoplasmic + 11 tRNA(Lys), cytoplasmic + 14 tRNA(Phe), cytoplasmic + 8 tRNA(Pro), cytoplasmic + 11 tRNA(Ser), cytoplasmic + 12 tRNA(Thr), cytoplasmic + 12 tRNA(Asp), cytoplasmic + KLMA 60457 peptide + 5 s_1583 + 13 s_1591 | cytoplasm | - | - | -
r_KLMA_60461_peptide_translation | 1879 ATP + 3758 H2O + 1879 GTP + 72 Val-tRNA(Val) + 64 Ile-tRNA(Ile) + 72 Leu-tRNA(Leu) + 10 Trp-tRNA(Trp) + 19 Met-tRNA(Met) + 12 Cys-tRNA(Cys) + 20 His-tRNA(His) + 31 Tyr-tRNA(Tyr) + 92 Ala-tRNA(Ala) + 37 Asn-tRNA(Asn) + 33 Gln-tRNA(Gln) + 71 Gly-tRNA(Gly) + 54 Lys-tRNA(Lys) + 29 Phe-tRNA(Phe) + 32 Pro-tRNA(Pro) + 77 Ser-tRNA(Ser) + 64 Thr-tRNA(Thr) + 54 Asp-tRNA(Asp) + 45 s_0428 + 51 s_0748 → 3758 H+ + 1879 ADP + 3758 phosphate + 1879 GDP + 72 tRNA(Val), cytoplasmic + 64 tRNA(Ile), cytoplasmic + 72 tRNA(Leu), cytoplasmic + 10 tRNA(Trp), cytoplasmic + 19 tRNA(Met), cytoplasmic + 12 tRNA(Cys), cytoplasmic + 20 tRNA(His), cytoplasmic + 31 tRNA(Tyr), cytoplasmic + 92 tRNA(Ala), cytoplasmic + 37 tRNA(Asn), cytoplasmic + 33 tRNA(Gln), cytoplasmic + 71 tRNA(Gly), cytoplasmic + 54 tRNA(Lys), cytoplasmic + 29 tRNA(Phe), cytoplasmic + 32 tRNA(Pro), cytoplasmic + 77 tRNA(Ser), cytoplasmic + 64 tRNA(Thr), cytoplasmic + 54 tRNA(Asp), cytoplasmic + KLMA 60461 peptide + 45 s_1583 + 51 s_1591 | cytoplasm | - | - | -
r_KLMA_60462_peptide_translation | 679 ATP + 1358 H2O + 679 GTP + 13 Val-tRNA(Val) + 18 Ile-tRNA(Ile) + 30 Leu-tRNA(Leu) + 3 Trp-tRNA(Trp) + 9 Met-tRNA(Met) + 6 Cys-tRNA(Cys) + 11 His-tRNA(His) + 15 Tyr-tRNA(Tyr) + 22 Ala-tRNA(Ala) + 26 Asn-tRNA(Asn) + 10 Gln-tRNA(Gln) + 24 Gly-tRNA(Gly) + 29 Lys-tRNA(Lys) + 20 Phe-tRNA(Phe) + 16 Pro-tRNA(Pro) + 17 Ser-tRNA(Ser) + 10 Thr-tRNA(Thr) + 19 Asp-tRNA(Asp) + 13 s_0428 + 28 s_0748 → 1358 H+ + 679 ADP + 1358 phosphate + 679 GDP + 13 tRNA(Val), cytoplasmic + 18 tRNA(Ile), cytoplasmic + 30 tRNA(Leu), cytoplasmic + 3 tRNA(Trp), cytoplasmic + 9 tRNA(Met), cytoplasmic + 6 tRNA(Cys), cytoplasmic + 11 tRNA(His), cytoplasmic + 15 tRNA(Tyr), cytoplasmic + 22 tRNA(Ala), cytoplasmic + 26 tRNA(Asn), cytoplasmic + 10 tRNA(Gln), cytoplasmic + 24 tRNA(Gly), cytoplasmic + 29 tRNA(Lys), cytoplasmic + 20 tRNA(Phe), cytoplasmic + 16 tRNA(Pro), cytoplasmic + 17 tRNA(Ser), cytoplasmic + 10 tRNA(Thr), cytoplasmic + 19 tRNA(Asp), cytoplasmic + KLMA 60462 peptide + 13 s_1583 + 28 s_1591 | cytoplasm | - | - | -
r_KLMA_60464_peptide_translation | 919 ATP + 1838 H2O + 919 GTP + 33 Val-tRNA(Val) + 47 Ile-tRNA(Ile) + 47 Leu-tRNA(Leu) + 4 Trp-tRNA(Trp) + 8 Met-tRNA(Met) + 8 Cys-tRNA(Cys) + 10 His-tRNA(His) + 15 Tyr-tRNA(Tyr) + 27 Ala-tRNA(Ala) + 20 Asn-tRNA(Asn) + 18 Gln-tRNA(Gln) + 19 Gly-tRNA(Gly) + 31 Lys-tRNA(Lys) + 16 Phe-tRNA(Phe) + 20 Pro-tRNA(Pro) + 34 Ser-tRNA(Ser) + 25 Thr-tRNA(Thr) + 38 Asp-tRNA(Asp) + 21 s_0428 + 18 s_0748 → 1838 H+ + 919 ADP + 1838 phosphate + 919 GDP + 33 tRNA(Val), cytoplasmic + 47 tRNA(Ile), cytoplasmic + 47 tRNA(Leu), cytoplasmic + 4 tRNA(Trp), cytoplasmic + 8 tRNA(Met), cytoplasmic + 8 tRNA(Cys), cytoplasmic + 10 tRNA(His), cytoplasmic + 15 tRNA(Tyr), cytoplasmic + 27 tRNA(Ala), cytoplasmic + 20 tRNA(Asn), cytoplasmic + 18 tRNA(Gln), cytoplasmic + 19 tRNA(Gly), cytoplasmic + 31 tRNA(Lys), cytoplasmic + 16 tRNA(Phe), cytoplasmic + 20 tRNA(Pro), cytoplasmic + 34 tRNA(Ser), cytoplasmic + 25 tRNA(Thr), cytoplasmic + 38 tRNA(Asp), cytoplasmic + KLMA 60464 peptide + 21 s_1583 + 18 s_1591 | cytoplasm | - | - | -
r_KLMA_60465_peptide_translation | 1719 ATP + 3438 H2O + 1719 GTP + 58 Val-tRNA(Val) + 82 Ile-tRNA(Ile) + 92 Leu-tRNA(Leu) + 12 Trp-tRNA(Trp) + 34 Met-tRNA(Met) + 8 Cys-tRNA(Cys) + 14 His-tRNA(His) + 23 Tyr-tRNA(Tyr) + 56 Ala-tRNA(Ala) + 33 Asn-tRNA(Asn) + 33 Gln-tRNA(Gln) + 46 Gly-tRNA(Gly) + 48 Lys-tRNA(Lys) + 41 Phe-tRNA(Phe) + 36 Pro-tRNA(Pro) + 92 Ser-tRNA(Ser) + 58 Thr-tRNA(Thr) + 33 Asp-tRNA(Asp) + 20 s_0428 + 40 s_0748 → 3438 H+ + 1719 ADP + 3438 phosphate + 1719 GDP + 58 tRNA(Val), cytoplasmic + 82 tRNA(Ile), cytoplasmic + 92 tRNA(Leu), cytoplasmic + 12 tRNA(Trp), cytoplasmic + 34 tRNA(Met), cytoplasmic + 8 tRNA(Cys), cytoplasmic + 14 tRNA(His), cytoplasmic + 23 tRNA(Tyr), cytoplasmic + 56 tRNA(Ala), cytoplasmic + 33 tRNA(Asn), cytoplasmic + 33 tRNA(Gln), cytoplasmic + 46 tRNA(Gly), cytoplasmic + 48 tRNA(Lys), cytoplasmic + 41 tRNA(Phe), cytoplasmic + 36 tRNA(Pro), cytoplasmic + 92 tRNA(Ser), cytoplasmic + 58 tRNA(Thr), cytoplasmic + 33 tRNA(Asp), cytoplasmic + KLMA 60465 peptide + 20 s_1583 + 40 s_1591 | cytoplasm | - | - | -
r_KLMA_60469_peptide_translation | 4467 ATP + 8934 H2O + 4467 GTP + 152 Val-tRNA(Val) + 155 Ile-tRNA(Ile) + 209 Leu-tRNA(Leu) + 25 Trp-tRNA(Trp) + 44 Met-tRNA(Met) + 11 Cys-tRNA(Cys) + 47 His-tRNA(His) + 73 Tyr-tRNA(Tyr) + 167 Ala-tRNA(Ala) + 100 Asn-tRNA(Asn) + 90 Gln-tRNA(Gln) + 146 Gly-tRNA(Gly) + 134 Lys-tRNA(Lys) + 85 Phe-tRNA(Phe) + 107 Pro-tRNA(Pro) + 158 Ser-tRNA(Ser) + 110 Thr-tRNA(Thr) + 121 Asp-tRNA(Asp) + 124 s_0428 + 175 s_0748 → 8934 H+ + 4467 ADP + 8934 phosphate + 4467 GDP + 152 tRNA(Val), cytoplasmic + 155 tRNA(Ile), cytoplasmic + 209 tRNA(Leu), cytoplasmic + 25 tRNA(Trp), cytoplasmic + 44 tRNA(Met), cytoplasmic + 11 tRNA(Cys), cytoplasmic + 47 tRNA(His), cytoplasmic + 73 tRNA(Tyr), cytoplasmic + 167 tRNA(Ala), cytoplasmic + 100 tRNA(Asn), cytoplasmic + 90 tRNA(Gln), cytoplasmic + 146 tRNA(Gly), cytoplasmic + 134 tRNA(Lys), cytoplasmic + 85 tRNA(Phe), cytoplasmic + 107 tRNA(Pro), cytoplasmic + 158 tRNA(Ser), cytoplasmic + 110 tRNA(Thr), cytoplasmic + 121 tRNA(Asp), cytoplasmic + KLMA 60469 peptide + 124 s_1583 + 175 s_1591 | cytoplasm | - | - | -
r_KLMA_60476_peptide_translation | 1489 ATP + 2978 H2O + 1489 GTP + 42 Val-tRNA(Val) + 35 Ile-tRNA(Ile) + 62 Leu-tRNA(Leu) + 13 Trp-tRNA(Trp) + 20 Met-tRNA(Met) + 14 Cys-tRNA(Cys) + 17 His-tRNA(His) + 24 Tyr-tRNA(Tyr) + 47 Ala-tRNA(Ala) + 31 Asn-tRNA(Asn) + 31 Gln-tRNA(Gln) + 46 Gly-tRNA(Gly) + 69 Lys-tRNA(Lys) + 43 Phe-tRNA(Phe) + 33 Pro-tRNA(Pro) + 35 Ser-tRNA(Ser) + 30 Thr-tRNA(Thr) + 44 Asp-tRNA(Asp) + 37 s_0428 + 71 s_0748 → 2978 H+ + 1489 ADP + 2978 phosphate + 1489 GDP + 42 tRNA(Val), cytoplasmic + 35 tRNA(Ile), cytoplasmic + 62 tRNA(Leu), cytoplasmic + 13 tRNA(Trp), cytoplasmic + 20 tRNA(Met), cytoplasmic + 14 tRNA(Cys), cytoplasmic + 17 tRNA(His), cytoplasmic + 24 tRNA(Tyr), cytoplasmic + 47 tRNA(Ala), cytoplasmic + 31 tRNA(Asn), cytoplasmic + 31 tRNA(Gln), cytoplasmic + 46 tRNA(Gly), cytoplasmic + 69 tRNA(Lys), cytoplasmic + 43 tRNA(Phe), cytoplasmic + 33 tRNA(Pro), cytoplasmic + 35 tRNA(Ser), cytoplasmic + 30 tRNA(Thr), cytoplasmic + 44 tRNA(Asp), cytoplasmic + KLMA 60476 peptide + 37 s_1583 + 71 s_1591 | cytoplasm | - | - | -
r_KLMA_60481_peptide_translation | 623 ATP + 1246 H2O + 623 GTP + 19 Val-tRNA(Val) + 20 Ile-tRNA(Ile) + 33 Leu-tRNA(Leu) + 4 Trp-tRNA(Trp) + 2 Met-tRNA(Met) + 4 His-tRNA(His) + 14 Tyr-tRNA(Tyr) + 20 Ala-tRNA(Ala) + 11 Asn-tRNA(Asn) + 17 Gln-tRNA(Gln) + 12 Gly-tRNA(Gly) + 35 Lys-tRNA(Lys) + 15 Phe-tRNA(Phe) + 15 Pro-tRNA(Pro) + 17 Ser-tRNA(Ser) + 23 Thr-tRNA(Thr) + 19 Asp-tRNA(Asp) + 4 s_0428 + 27 s_0748 → 1246 H+ + 623 ADP + 1246 phosphate + 623 GDP + 19 tRNA(Val), cytoplasmic + 20 tRNA(Ile), cytoplasmic + 33 tRNA(Leu), cytoplasmic + 4 tRNA(Trp), cytoplasmic + 2 tRNA(Met), cytoplasmic + 4 tRNA(His), cytoplasmic + 14 tRNA(Tyr), cytoplasmic + 20 tRNA(Ala), cytoplasmic + 11 tRNA(Asn), cytoplasmic + 17 tRNA(Gln), cytoplasmic + 12 tRNA(Gly), cytoplasmic + 35 tRNA(Lys), cytoplasmic + 15 tRNA(Phe), cytoplasmic + 15 tRNA(Pro), cytoplasmic + 17 tRNA(Ser), cytoplasmic + 23 tRNA(Thr), cytoplasmic + 19 tRNA(Asp), cytoplasmic + KLMA 60481 peptide + 4 s_1583 + 27 s_1591 | cytoplasm | - | - | -
r_KLMA_60482_peptide_translation | 1099 ATP + 2198 H2O + 1099 GTP + 45 Val-tRNA(Val) + 25 Ile-tRNA(Ile) + 63 Leu-tRNA(Leu) + 3 Trp-tRNA(Trp) + 9 Met-tRNA(Met) + 5 Cys-tRNA(Cys) + 14 His-tRNA(His) + 22 Tyr-tRNA(Tyr) + 35 Ala-tRNA(Ala) + 23 Asn-tRNA(Asn) + 22 Gln-tRNA(Gln) + 42 Gly-tRNA(Gly) + 39 Lys-tRNA(Lys) + 22 Phe-tRNA(Phe) + 22 Pro-tRNA(Pro) + 42 Ser-tRNA(Ser) + 23 Thr-tRNA(Thr) + 28 Asp-tRNA(Asp) + 21 s_0428 + 44 s_0748 → 2198 H+ + 1099 ADP + 2198 phosphate + 1099 GDP + 45 tRNA(Val), cytoplasmic + 25 tRNA(Ile), cytoplasmic + 63 tRNA(Leu), cytoplasmic + 3 tRNA(Trp), cytoplasmic + 9 tRNA(Met), cytoplasmic + 5 tRNA(Cys), cytoplasmic + 14 tRNA(His), cytoplasmic + 22 tRNA(Tyr), cytoplasmic + 35 tRNA(Ala), cytoplasmic + 23 tRNA(Asn), cytoplasmic + 22 tRNA(Gln), cytoplasmic + 42 tRNA(Gly), cytoplasmic + 39 tRNA(Lys), cytoplasmic + 22 tRNA(Phe), cytoplasmic + 22 tRNA(Pro), cytoplasmic + 42 tRNA(Ser), cytoplasmic + 23 tRNA(Thr), cytoplasmic + 28 tRNA(Asp), cytoplasmic + KLMA 60482 peptide + 21 s_1583 + 44 s_1591 | cytoplasm | - | - | -
r_KLMA_60493_peptide_translation | 887 ATP + 1774 H2O + 887 GTP + 35 Val-tRNA(Val) + 38 Ile-tRNA(Ile) + 30 Leu-tRNA(Leu) + Trp-tRNA(Trp) + 7 Met-tRNA(Met) + 8 Cys-tRNA(Cys) + 12 His-tRNA(His) + 13 Tyr-tRNA(Tyr) + 40 Ala-tRNA(Ala) + 27 Asn-tRNA(Asn) + 12 Gln-tRNA(Gln) + 27 Gly-tRNA(Gly) + 31 Lys-tRNA(Lys) + 17 Phe-tRNA(Phe) + 14 Pro-tRNA(Pro) + 26 Ser-tRNA(Ser) + 23 Thr-tRNA(Thr) + 34 Asp-tRNA(Asp) + 20 s_0428 + 28 s_0748 → 1774 H+ + 887 ADP + 1774 phosphate + 887 GDP + 35 tRNA(Val), cytoplasmic + 38 tRNA(Ile), cytoplasmic + 30 tRNA(Leu), cytoplasmic + tRNA(Trp), cytoplasmic + 7 tRNA(Met), cytoplasmic + 8 tRNA(Cys), cytoplasmic + 12 tRNA(His), cytoplasmic + 13 tRNA(Tyr), cytoplasmic + 40 tRNA(Ala), cytoplasmic + 27 tRNA(Asn), cytoplasmic + 12 tRNA(Gln), cytoplasmic + 27 tRNA(Gly), cytoplasmic + 31 tRNA(Lys), cytoplasmic + 17 tRNA(Phe), cytoplasmic + 14 tRNA(Pro), cytoplasmic + 26 tRNA(Ser), cytoplasmic + 23 tRNA(Thr), cytoplasmic + 34 tRNA(Asp), cytoplasmic + KLMA 60493 peptide + 20 s_1583 + 28 s_1591 | cytoplasm | - | - | -
r_KLMA_60506_peptide_translation | 701 ATP + 1402 H2O + 701 GTP + 26 Val-tRNA(Val) + 20 Ile-tRNA(Ile) + 40 Leu-tRNA(Leu) + 3 Trp-tRNA(Trp) + 5 Met-tRNA(Met) + 3 Cys-tRNA(Cys) + 7 His-tRNA(His) + 16 Tyr-tRNA(Tyr) + 20 Ala-tRNA(Ala) + 16 Asn-tRNA(Asn) + 19 Gln-tRNA(Gln) + 25 Gly-tRNA(Gly) + 26 Lys-tRNA(Lys) + 10 Phe-tRNA(Phe) + 16 Pro-tRNA(Pro) + 20 Ser-tRNA(Ser) + 21 Thr-tRNA(Thr) + 25 Asp-tRNA(Asp) + 14 s_0428 + 18 s_0748 → 1402 H+ + 701 ADP + 1402 phosphate + 701 GDP + 26 tRNA(Val), cytoplasmic + 20 tRNA(Ile), cytoplasmic + 40 tRNA(Leu), cytoplasmic + 3 tRNA(Trp), cytoplasmic + 5 tRNA(Met), cytoplasmic + 3 tRNA(Cys), cytoplasmic + 7 tRNA(His), cytoplasmic + 16 tRNA(Tyr), cytoplasmic + 20 tRNA(Ala), cytoplasmic + 16 tRNA(Asn), cytoplasmic + 19 tRNA(Gln), cytoplasmic + 25 tRNA(Gly), cytoplasmic + 26 tRNA(Lys), cytoplasmic + 10 tRNA(Phe), cytoplasmic + 16 tRNA(Pro), cytoplasmic + 20 tRNA(Ser), cytoplasmic + 21 tRNA(Thr), cytoplasmic + 25 tRNA(Asp), cytoplasmic + KLMA 60506 peptide + 14 s_1583 + 18 s_1591 | cytoplasm | - | - | -
r_KLMA_60507_peptide_translation | 1629 ATP + 3258 H2O + 1629 GTP + 53 Val-tRNA(Val) + 48 Ile-tRNA(Ile) + 74 Leu-tRNA(Leu) + 9 Trp-tRNA(Trp) + 20 Met-tRNA(Met) + 6 Cys-tRNA(Cys) + 16 His-tRNA(His) + 27 Tyr-tRNA(Tyr) + 57 Ala-tRNA(Ala) + 54 Asn-tRNA(Asn) + 28 Gln-tRNA(Gln) + 60 Gly-tRNA(Gly) + 37 Lys-tRNA(Lys) + 47 Phe-tRNA(Phe) + 30 Pro-tRNA(Pro) + 100 Ser-tRNA(Ser) + 44 Thr-tRNA(Thr) + 29 Asp-tRNA(Asp) + 35 s_0428 + 40 s_0748 → 3258 H+ + 1629 ADP + 3258 phosphate + 1629 GDP + 53 tRNA(Val), cytoplasmic + 48 tRNA(Ile), cytoplasmic + 74 tRNA(Leu), cytoplasmic + 9 tRNA(Trp), cytoplasmic + 20 tRNA(Met), cytoplasmic + 6 tRNA(Cys), cytoplasmic + 16 tRNA(His), cytoplasmic + 27 tRNA(Tyr), cytoplasmic + 57 tRNA(Ala), cytoplasmic + 54 tRNA(Asn), cytoplasmic + 28 tRNA(Gln), cytoplasmic + 60 tRNA(Gly), cytoplasmic + 37 tRNA(Lys), cytoplasmic + 47 tRNA(Phe), cytoplasmic + 30 tRNA(Pro), cytoplasmic + 100 tRNA(Ser), cytoplasmic + 44 tRNA(Thr), cytoplasmic + 29 tRNA(Asp), cytoplasmic + KLMA 60507 peptide + 35 s_1583 + 40 s_1591 | cytoplasm | - | - | -
r_KLMA_60514_peptide_translation | 1381 ATP + 2762 H2O + 1381 GTP + 53 Val-tRNA(Val) + 38 Ile-tRNA(Ile) + 69 Leu-tRNA(Leu) + 6 Trp-tRNA(Trp) + 11 Met-tRNA(Met) + 7 Cys-tRNA(Cys) + 17 His-tRNA(His) + 33 Tyr-tRNA(Tyr) + 49 Ala-tRNA(Ala) + 40 Asn-tRNA(Asn) + 14 Gln-tRNA(Gln) + 55 Gly-tRNA(Gly) + 50 Lys-tRNA(Lys) + 28 Phe-tRNA(Phe) + 39 Pro-tRNA(Pro) + 47 Ser-tRNA(Ser) + 37 Thr-tRNA(Thr) + 43 Asp-tRNA(Asp) + 19 s_0428 + 35 s_0748 → 2762 H+ + 1381 ADP + 2762 phosphate + 1381 GDP + 53 tRNA(Val), cytoplasmic + 38 tRNA(Ile), cytoplasmic + 69 tRNA(Leu), cytoplasmic + 6 tRNA(Trp), cytoplasmic + 11 tRNA(Met), cytoplasmic + 7 tRNA(Cys), cytoplasmic + 17 tRNA(His), cytoplasmic + 33 tRNA(Tyr), cytoplasmic + 49 tRNA(Ala), cytoplasmic + 40 tRNA(Asn), cytoplasmic + 14 tRNA(Gln), cytoplasmic + 55 tRNA(Gly), cytoplasmic + 50 tRNA(Lys), cytoplasmic + 28 tRNA(Phe), cytoplasmic + 39 tRNA(Pro), cytoplasmic + 47 tRNA(Ser), cytoplasmic + 37 tRNA(Thr), cytoplasmic + 43 tRNA(Asp), cytoplasmic + KLMA 60514 peptide + 19 s_1583 + 35 s_1591 | cytoplasm | - | - | -
r_KLMA_60515_peptide_translation | 581 ATP + 1162 H2O + 581 GTP + 19 Val-tRNA(Val) + 30 Ile-tRNA(Ile) + 21 Leu-tRNA(Leu) + 5 Trp-tRNA(Trp) + 15 Met-tRNA(Met) + 4 Cys-tRNA(Cys) + 7 His-tRNA(His) + 17 Tyr-tRNA(Tyr) + 19 Ala-tRNA(Ala) + 12 Asn-tRNA(Asn) + 6 Gln-tRNA(Gln) + 19 Gly-tRNA(Gly) + 19 Lys-tRNA(Lys) + 15 Phe-tRNA(Phe) + 13 Pro-tRNA(Pro) + 20 Ser-tRNA(Ser) + 19 Thr-tRNA(Thr) + 11 Asp-tRNA(Asp) + 13 s_0428 + 6 s_0748 → 1162 H+ + 581 ADP + 1162 phosphate + 581 GDP + 19 tRNA(Val), cytoplasmic + 30 tRNA(Ile), cytoplasmic + 21 tRNA(Leu), cytoplasmic + 5 tRNA(Trp), cytoplasmic + 15 tRNA(Met), cytoplasmic + 4 tRNA(Cys), cytoplasmic + 7 tRNA(His), cytoplasmic + 17 tRNA(Tyr), cytoplasmic + 19 tRNA(Ala), cytoplasmic + 12 tRNA(Asn), cytoplasmic + 6 tRNA(Gln), cytoplasmic + 19 tRNA(Gly), cytoplasmic + 19 tRNA(Lys), cytoplasmic + 15 tRNA(Phe), cytoplasmic + 13 tRNA(Pro), cytoplasmic + 20 tRNA(Ser), cytoplasmic + 19 tRNA(Thr), cytoplasmic + 11 tRNA(Asp), cytoplasmic + KLMA 60515 peptide + 13 s_1583 + 6 s_1591 | cytoplasm | - | - | -
r_KLMA_60520_peptide_translation | 1391 ATP + 2782 H2O + 1391 GTP + 59 Val-tRNA(Val) + 43 Ile-tRNA(Ile) + 54 Leu-tRNA(Leu) + 29 Trp-tRNA(Trp) + 19 Met-tRNA(Met) + 16 Cys-tRNA(Cys) + 20 His-tRNA(His) + 39 Tyr-tRNA(Tyr) + 37 Ala-tRNA(Ala) + 37 Asn-tRNA(Asn) + 19 Gln-tRNA(Gln) + 38 Gly-tRNA(Gly) + 38 Lys-tRNA(Lys) + 49 Phe-tRNA(Phe) + 24 Pro-tRNA(Pro) + 50 Ser-tRNA(Ser) + 40 Thr-tRNA(Thr) + 22 Asp-tRNA(Asp) + 29 s_0428 + 33 s_0748 → 2782 H+ + 1391 ADP + 2782 phosphate + 1391 GDP + 59 tRNA(Val), cytoplasmic + 43 tRNA(Ile), cytoplasmic + 54 tRNA(Leu), cytoplasmic + 29 tRNA(Trp), cytoplasmic + 19 tRNA(Met), cytoplasmic + 16 tRNA(Cys), cytoplasmic + 20 tRNA(His), cytoplasmic + 39 tRNA(Tyr), cytoplasmic + 37 tRNA(Ala), cytoplasmic + 37 tRNA(Asn), cytoplasmic + 19 tRNA(Gln), cytoplasmic + 38 tRNA(Gly), cytoplasmic + 38 tRNA(Lys), cytoplasmic + 49 tRNA(Phe), cytoplasmic + 24 tRNA(Pro), cytoplasmic + 50 tRNA(Ser), cytoplasmic + 40 tRNA(Thr), cytoplasmic + 22 tRNA(Asp), cytoplasmic + KLMA 60520 peptide + 29 s_1583 + 33 s_1591 | cytoplasm | - | - | -
r_KLMA_60527_peptide_translation | 1047 ATP + 2094 H2O + 1047 GTP + 20 Val-tRNA(Val) + 43 Ile-tRNA(Ile) + 58 Leu-tRNA(Leu) + 5 Trp-tRNA(Trp) + 13 Met-tRNA(Met) + 11 Cys-tRNA(Cys) + 13 His-tRNA(His) + 17 Tyr-tRNA(Tyr) + 19 Ala-tRNA(Ala) + 30 Asn-tRNA(Asn) + 29 Gln-tRNA(Gln) + 26 Gly-tRNA(Gly) + 40 Lys-tRNA(Lys) + 23 Phe-tRNA(Phe) + 23 Pro-tRNA(Pro) + 33 Ser-tRNA(Ser) + 32 Thr-tRNA(Thr) + 28 Asp-tRNA(Asp) + 22 s_0428 + 38 s_0748 → 2094 H+ + 1047 ADP + 2094 phosphate + 1047 GDP + 20 tRNA(Val), cytoplasmic + 43 tRNA(Ile), cytoplasmic + 58 tRNA(Leu), cytoplasmic + 5 tRNA(Trp), cytoplasmic + 13 tRNA(Met), cytoplasmic + 11 tRNA(Cys), cytoplasmic + 13 tRNA(His), cytoplasmic + 17 tRNA(Tyr), cytoplasmic + 19 tRNA(Ala), cytoplasmic + 30 tRNA(Asn), cytoplasmic + 29 tRNA(Gln), cytoplasmic + 26 tRNA(Gly), cytoplasmic + 40 tRNA(Lys), cytoplasmic + 23 tRNA(Phe), cytoplasmic + 23 tRNA(Pro), cytoplasmic + 33 tRNA(Ser), cytoplasmic + 32 tRNA(Thr), cytoplasmic + 28 tRNA(Asp), cytoplasmic + KLMA 60527 peptide + 22 s_1583 + 38 s_1591 | cytoplasm | - | - | -